blankName (saracardoso/Metabolic_Models): Glycosylphosphatidylinositol (GPI)-anchor biosynthesis
Organism: Homo sapiens
29 reactions and 25 genes.

1. MAR08379, EC 2.4.1.198
   PI pool + UDP-N-acetylglucosamine => H+ + N-acetyl-D-glucosaminylphosphatidylinositol + UDP  (cytosol)
   Genes: (PIGQ and PIGH and PIGC and PIGA) or HERC3 or PYURF or PIGP or PIGY
   KEGG R05916; MetaNetX MNXR102820

2. MAR08380, EC 3.5.1.89
   H2O + N-acetyl-D-glucosaminylphosphatidylinositol => 6-(alpha-D-glucosaminyl)-1-phosphatidyl-1D-myo-inositol + acetate  (cytosol)
   Genes: PIGL
   KEGG R05917; MetaNetX MNXR95257

3. MAR08381, EC 2.3.-.-
   6-(alpha-D-glucosaminyl)-1-phosphatidyl-1D-myo-inositol + palmitoyl-CoA => CoA + glucosaminyl-acylphosphatidylinositol  (cytosol)
   Genes: PIGW
   KEGG R05918; MetaNetX MNXR100415

4. MAR07185, EC 2.4.1.198
   PI pool + UDP-N-acetylglucosamine => H+ + N-acetyl-D-glucosaminylphosphatidylinositol + UDP  (endoplasmic reticulum)
   Genes: (PIGQ and PIGH and PIGC and PIGA) or HERC3 or PYURF or PIGP or PIGY
   KEGG R05916; MetaNetX MNXR109940 Closed in the default model.

5. MAR07186, EC 3.5.1.89
   H2O + N-acetyl-D-glucosaminylphosphatidylinositol => 6-(alpha-D-glucosaminyl)-1-phosphatidyl-1D-myo-inositol + acetate  (endoplasmic reticulum)
   Genes: PIGL
   KEGG R05917; MetaNetX MNXR109941 Closed in the default model.

6. MAR07187, EC 2.3.-.-
   6-(alpha-D-glucosaminyl)-1-phosphatidyl-1D-myo-inositol + palmitoyl-CoA => CoA + glucosaminyl-acylphosphatidylinositol  (endoplasmic reticulum)
   Genes: PIGW
   KEGG R05918; MetaNetX MNXR109942 Closed in the default model.

7. MAR08383, EC 2.4.1.-
   dolichyl-phosphate-D-mannose + glucosaminyl-acylphosphatidylinositol => dolichyl-phosphate + H+ + mgacpail heparan sulfate  (endoplasmic reticulum)
   Genes: PIGM and PIGX
   KEGG R05919; MetaNetX MNXR100422, MNXR109943

8. MAR08384, EC 2.4.1.-
   dolichyl-phosphate-D-mannose + mgacpail heparan sulfate => dolichyl-phosphate + H+ + m2gacpail heparan sulfate  (endoplasmic reticulum)
   Genes: PIGV
   KEGG R05921; MetaNetX MNXR100490, MNXR109945

9. MAR08385, EC 2.4.1.-
   dolichyl-phosphate-D-mannose + m2gacpail heparan sulfate => dolichyl-phosphate + H+ + m3gacpail heparan sulfate  (endoplasmic reticulum)
   Genes: PIGB
   KEGG R05922; MetaNetX MNXR100499, MNXR109946

10. MAR08393
   m3gacpail heparan sulfate + PE-LD pool => 1,2-diacylglycerol-LD-PE pool + em3gacpail heparan sulfate  (endoplasmic reticulum)
   Genes: PIGF or PIGO or PIGG
   KEGG R08107; MetaNetX MNXR100501, MNXR111686

11. MAR08395
   em3gacpail heparan sulfate + PE-LD pool => 1,2-diacylglycerol-LD-PE pool + emem2gacpail heparan sulfate  (endoplasmic reticulum)
   Genes: PIGF or PIGG

12. MAR08399, EC 2.7.-.-
   emem2gacpail heparan sulfate + PE-LD pool => 1,2-diacylglycerol-LD-PE pool + gpi heparan sulfate  (endoplasmic reticulum)
   Genes: PIGN

13. MAR08404
   glycophosphatidylinositol-(GPI)-anchored-protein-precursor + gpi heparan sulfate => gpi_prot heparan sulfate + gpi_sig  (endoplasmic reticulum)
   Genes: PIGS and PIGU and PIGT and PIGK and GPAA1
   MetaNetX MNXR100539

14. MAR08405, EC 3.1.-.-
   gpi_prot heparan sulfate + H2O => dgpi_prot heparan sulfate + H+ + palmitate  (endoplasmic reticulum)
   Genes: PGAP1
   MetaNetX MNXR100419

15. MAR08397, EC 2.7.-.-
   em3gacpail heparan sulfate + PE-LD pool => 1,2-diacylglycerol-LD-PE pool + em2emgacpail heparan sulfate  (endoplasmic reticulum)
   Genes: PIGN Closed in the default model.

16. MAR08390, EC 2.4.1.-
   dolichyl-phosphate-D-mannose + em2emgacpail heparan sulfate => dolichyl-phosphate + H+ + mem2emgacpail heparan sulfate  (endoplasmic reticulum)
   Genes: PIGZ
   MetaNetX MNXR100530

17. MAR08407
   glycophosphatidylinositol-(GPI)-anchored-protein-precursor + mem2emgacpail heparan sulfate => gpi_sig + mem2emgacpail_prot heparan sulfate  (endoplasmic reticulum)
   Genes: PIGS and PIGU and PIGT and PIGK and GPAA1
   MetaNetX MNXR101316

18. MAR08398
   em2emgacpail heparan sulfate + PE-LD pool => 1,2-diacylglycerol-LD-PE pool + gpi heparan sulfate  (endoplasmic reticulum)
   Genes: PIGF or PIGG
   MetaNetX MNXR100527

19. MAR08402
   em2emgacpail heparan sulfate + glycophosphatidylinositol-(GPI)-anchored-protein-precursor => em2emgacpail_prot heparan sulfate + gpi_sig  (endoplasmic reticulum)
   Genes: PIGS and PIGU and PIGT and PIGK and GPAA1

20. MAR08403, EC 3.1.-.-
   em2emgacpail_prot heparan sulfate + H2O => dem2emgacpail_prot heparan sulfate + H+ + palmitate  (endoplasmic reticulum)
   Genes: PGAP1
   MetaNetX MNXR100417

21. MAR08394, EC 2.7.-.-
   m3gacpail heparan sulfate + PE-LD pool => 1,2-diacylglycerol-LD-PE pool + m2emgacpail heparan sulfate  (endoplasmic reticulum)
   Genes: PIGN
   MetaNetX MNXR100503

22. MAR08389, EC 2.4.1.-
   dolichyl-phosphate-D-mannose + m2emgacpail heparan sulfate => dolichyl-phosphate + H+ + m3emgacpail heparan sulfate  (endoplasmic reticulum)
   Genes: PIGZ
   MetaNetX MNXR100521 Closed in the default model.

23. MAR08401
   m3emgacpail heparan sulfate + PE-LD pool => 1,2-diacylglycerol-LD-PE pool + mem2emgacpail heparan sulfate  (endoplasmic reticulum)
   Genes: PIGF or PIGO or PIGG
   MetaNetX MNXR101318 Closed in the default model.

24. MAR08396
   m2emgacpail heparan sulfate + PE-LD pool => 1,2-diacylglycerol-LD-PE pool + em2emgacpail heparan sulfate  (endoplasmic reticulum)
   Genes: PIGF or PIGO or PIGG
   MetaNetX MNXR100518

25. MAR08406
   glycophosphatidylinositol-(GPI)-anchored-protein-precursor + m3gacpail heparan sulfate => gpi_sig + m3gacpail_prot heparan sulfate  (endoplasmic reticulum)
   Genes: PIGS and PIGU and PIGT and PIGK and GPAA1
   MetaNetX MNXR101312

26. MAR08392, EC 2.7.-.-
   m2gacpail heparan sulfate + PE-LD pool => 1,2-diacylglycerol-LD-PE pool + memgacpail heparan sulfate  (endoplasmic reticulum)
   Genes: PIGN
   KEGG R05920; MetaNetX MNXR100496, MNXR109944

27. MAR08388, EC 2.4.1.-
   dolichyl-phosphate-D-mannose + memgacpail heparan sulfate => dolichyl-phosphate + H+ + m2emgacpail heparan sulfate  (endoplasmic reticulum)
   Genes: PIGB
   MetaNetX MNXR96318

28. MAR08391, EC 2.7.-.-
   mgacpail heparan sulfate + PE-LD pool => 1,2-diacylglycerol-LD-PE pool + emgacpail heparan sulfate  (endoplasmic reticulum)
   Genes: PIGN
   MetaNetX MNXR100486 Closed in the default model.

29. MAR08387, EC 2.4.1.-
   dolichyl-phosphate-D-mannose + emgacpail heparan sulfate => dolichyl-phosphate + H+ + memgacpail heparan sulfate  (endoplasmic reticulum)
   Genes: PIGV
   MetaNetX MNXR100516 Closed in the default model.